iEco1053_core (laurashub/BMI206IndividualProject): genome-scale metabolic model of an organism or community that the file does not name
File core.xml in the GitHub repository laurashub/BMI206IndividualProject.

The model has 2245 reactions, 2010 metabolites and 1184 genes. Metabolites by compartment: cytosol 986, extracellular 605, periplasm 419.

Subsystems (reactions, genes):
- Unassigned: 340, 46
- Transport, Inner Membrane: 259, 196
- Transport, Outer Membrane Porin: 247, 5
- Glycerophospholipid Metabolism: 218, 20
- Cofactor and Prosthetic Group Biosynthesis: 158, 145
- Alternate Carbon Metabolism: 130, 121
- Nucleotide Salvage Pathway: 127, 67
- Cell Envelope Biosynthesis: 126, 44
- Inorganic Ion Transport and Metabolism: 104, 72
- Lipopolysaccharide Biosynthesis / Recycling: 56, 39
- Oxidative Phosphorylation: 49, 96
- Membrane Lipid Metabolism: 45, 22
- Arginine and Proline Metabolism: 44, 42
- Transport, Outer Membrane: 38, 25
- Murein Recycling: 35, 27
- Purine and Pyrimidine Biosynthesis: 24, 22
- Tyrosine, Tryptophan, and Phenylalanine Metabolism: 21, 23
- Glycolysis/Gluconeogenesis: 20, 29
- Threonine and Lysine Metabolism: 18, 19
- tRNA Charging: 17, 18
- Valine, Leucine, and Isoleucine Metabolism: 15, 16
- Murein Biosynthesis: 15, 10
- Citric Acid Cycle: 13, 22
- Glycine and Serine Metabolism: 13, 14
- Cysteine Metabolism: 12, 25
- Methionine Metabolism: 12, 13
- Histidine Metabolism: 10, 9
- Pentose Phosphate Pathway: 10, 14
- Pyruvate Metabolism: 9, 25
- Alanine and Aspartate Metabolism: 9, 11
- Methylglyoxal Metabolism: 8, 10
- Anaplerotic Reactions: 8, 10
- Nitrogen Metabolism: 7, 11
- Folate Metabolism: 6, 8
- Glutamate Metabolism: 4, 7
- Glyoxylate Metabolism: 4, 4
- Reactions with no subsystem: 3, 1
- Amino acid metabolism: 3, 5
- Purine and pyrimidine metabolism: 2, 9
- Glycine Betaine Biosynthesis: 1, 1
- Carnitine Degradation: 1, 1
- Glutamate metabolism: 1, 2
- Menaquinone Biosynthesis: 1, 1
- Oxidative phosphorylation: 1, 1
- tRNA charging: 1, 1

Biomass reaction core biomass reaction: 0.000223 10-Formyltetrahydrofolate [cytosol] + 0.000223 2-Octaprenyl-6-hydroxyphenol [cytosol] + 0.5137 L-Alanine [cytosol] + 0.000223 S-Adenosyl-L-methionine [cytosol] + 0.2958 L-Arginine [cytosol] + 0.2411 L-Asparagine [cytosol] + 0.2411 L-Aspartate [cytosol] + 59.984 ATP [cytosol] + 0.004737 Calcium [cytosol] + 0.004737 Chloride [cytosol] + 0.000576 Coenzyme A [cytosol] + 0.003158 Co2+ [cytosol] + 0.1335 CTP [cytosol] + 0.003158 Cu2+ [cytosol] + 0.09158 L-Cysteine [cytosol] + 0.02617 dATP [cytosol] + 0.02702 dCTP [cytosol] + 0.02702 dGTP [cytosol] + 0.02617 dTTP [cytosol] + 0.000223 Flavin adenine dinucleotide oxidized [cytosol] + 0.007106 Fe2+ [cytosol] + 0.007106 Fe3+ [cytosol] + 0.2632 L-Glutamine [cytosol] + 0.2632 L-Glutamate [cytosol] + 0.6126 Glycine [cytosol] + 0.2151 GTP [cytosol] + 54.462 H2O [cytosol] + 0.09474 L-Histidine [cytosol] + 0.2905 L-Isoleucine [cytosol] + 0.1776 potassium [cytosol] + 0.01945 KDO(2)-lipid IV(A) [extracellular] + 0.4505 L-Leucine [cytosol] + 0.3432 L-Lysine [cytosol] + 0.1537 L-Methionine [cytosol] + 0.007895 magnesium [cytosol] + 0.000223 5,10-Methylenetetrahydrofolate [cytosol] + 0.003158 Mn2+ [cytosol] + 0.003158 Molybdate [cytosol] + 0.01389 two disacharide linked murein units, pentapeptide crosslinked tetrapeptide (A2pm->D-ala) (middle of chain) [periplasm] + 0.001831 Nicotinamide adenine dinucleotide [cytosol] + 0.000447 Nicotinamide adenine dinucleotide phosphate [cytosol] + 0.011843 Ammonium [cytosol] + 0.02233 phosphatidylethanolamine (dihexadecanoyl, n-C16:0) [cytosol] + 0.04148 phosphatidylethanolamine (dihexadecanoyl, n-C16:0) [periplasm] + 0.02632 phosphatidylethanolamine (dihexadec-9enoyl, n-C16:1) [cytosol] + 0.04889 phosphatidylethanolamine (dihexadec-9enoyl, n-C16:1) [periplasm] + 0.1759 L-Phenylalanine [cytosol] + 0.000223 Protoheme [cytosol] + 0.2211 L-Proline [cytosol] + 0.000223 Pyridoxal 5'-phosphate [cytosol] + 0.000223 Riboflavin [cytosol] + 0.2158 L-Serine [cytosol] + 0.000223 Siroheme [cytosol] + 0.003948 Sulfate [cytosol] + 0.000223 5,6,7,8-Tetrahydrofolate [cytosol] + 0.000223 Thiamine diphosphate [cytosol] + 0.2537 L-Threonine [cytosol] + 0.05684 L-Tryptophan [cytosol] + 0.1379 L-Tyrosine [cytosol] + 5.5e-05 Undecaprenyl diphosphate [cytosol] + 0.1441 UTP [cytosol] + 0.4232 L-Valine [cytosol] + 0.003158 Zinc [cytosol] => 59.81 ADP [cytosol] + 59.81 H+ [cytosol] + 59.806 Phosphate [cytosol] + 0.7739 Diphosphate [cytosol]

Biomass reaction wt biomass reaction: 0.000223 10-Formyltetrahydrofolate [cytosol] + 0.000223 2-Demethylmenaquinol 8 [cytosol] + 0.000223 5-Methyltetrahydrofolate [cytosol] + 0.000279 Acetyl-CoA [cytosol] + 0.000223 Adenosylcobalamin [cytosol] + 0.499149 L-Alanine [cytosol] + 0.000223 S-Adenosyl-L-methionine [cytosol] + 0.28742 L-Arginine [cytosol] + 0.234232 L-Asparagine [cytosol] + 0.234232 L-Aspartate [cytosol] + 59.9848 ATP [cytosol] + 0.004512 Calcium [cytosol] + 0.000223 chorismate [cytosol] + 0.004512 Chloride [cytosol] + 0.002944 cardiolipin (tetrahexadecanoyl, n-C16:0) [periplasm] + 0.00229 cardiolipin (tetrahexadec-9-enoyl, n-C16:1) [periplasm] + 0.00118 cardiolipin (tetraoctadec-11-enoyl, n-C18:1) [periplasm] + 0.000168 Coenzyme A [cytosol] + 0.003008 Co2+ [cytosol] + 0.008151 core oligosaccharide lipid A [cytosol] + 0.129799 CTP [cytosol] + 0.003008 Cu2+ [cytosol] + 0.088988 L-Cysteine [cytosol] + 0.024805 dATP [cytosol] + 0.025612 dCTP [cytosol] + 0.025612 dGTP [cytosol] + 0.024805 dTTP [cytosol] + 0.000223 Enterochelin [cytosol] + 0.000223 Flavin adenine dinucleotide oxidized [cytosol] + 0.006767 Fe2+ [cytosol] + 0.006767 Fe3+ [cytosol] + 0.255712 L-Glutamine [cytosol] + 0.255712 L-Glutamate [cytosol] + 0.595297 Glycine [cytosol] + 0.154187 glycogen [cytosol] + 0.000223 Reduced glutathione [cytosol] + 0.209121 GTP [cytosol] + 54.6129 H2O [cytosol] + 0.000223 Heme O [cytosol] + 0.092056 L-Histidine [cytosol] + 0.282306 L-Isoleucine [cytosol] + 0.169185 potassium [cytosol] + 0.437778 L-Leucine [cytosol] + 0.333448 L-Lysine [cytosol] + 3.1e-05 Malonyl-CoA [cytosol] + 0.149336 L-Methionine [cytosol] + 0.007519 magnesium [cytosol] + 0.000223 5,10-Methylenetetrahydrofolate [cytosol] + 0.003008 Mn2+ [cytosol] + 0.003008 Molybdate [cytosol] + 0.000223 Menaquinol 8 [cytosol] + 0.001345 two linked disacharide tripeptide murein units (uncrosslinked, middle of chain) [periplasm] + 0.000605 two disacharide linked murein units, tripeptide crosslinked tetrapeptide (A2pm->D-ala) (middle of chain) [periplasm] + 0.005381 two linked disacharide tetrapeptide murein units (uncrosslinked, middle of chain) [periplasm] + 0.005448 two disacharide linked murein units, tetrapeptide corsslinked tetrapeptide (A2pm->D-ala) (middle of chain) [periplasm] + 0.000673 three disacharide linked murein units (tetrapeptide crosslinked tetrapeptide (A2pm->D-ala) and tetrapeptide corsslinked tetrapeptide (A2pm->D-ala)) (middle of chain) [periplasm] + 0.001787 Nicotinamide adenine dinucleotide [cytosol] + 4.5e-05 Nicotinamide adenine dinucleotide - reduced [cytosol] + 0.000112 Nicotinamide adenine dinucleotide phosphate [cytosol] + 0.000335 Nicotinamide adenine dinucleotide phosphate - reduced [cytosol] + 0.011279 Ammonium [cytosol] + 0.044164 phosphatidylethanolamine (dihexadecanoyl, n-C16:0) [cytosol] + 0.03435 phosphatidylethanolamine (dihexadec-9enoyl, n-C16:1) [cytosol] + 0.017704 phosphatidylethanolamine (dioctadec-11-enoyl, n-C18:1) [cytosol] + 0.010599 Phosphatidylglycerol (dihexadecanoyl, n-C16:0) [cytosol] + 0.008244 Phosphatidylglycerol (dihexadec-9-enoyl, n-C16:1) [cytosol] + 0.004249 Phosphatidylglycerol (dioctadec-11-enoyl, n-C18:1) [cytosol] + 0.180021 L-Phenylalanine [cytosol] + 0.000223 Protoheme [cytosol] + 0.214798 L-Proline [cytosol] + 0.03327 Putrescine [cytosol] + 0.000223 Pyridoxal 5'-phosphate [cytosol] + 0.000223 Ubiquinol-8 [cytosol] + 0.000223 Riboflavin [cytosol] + 0.209684 L-Serine [cytosol] + 0.000223 Siroheme [cytosol] + 0.00376 Sulfate [cytosol] + 0.006744 Spermidine [cytosol] + 9.8e-05 Succinyl-CoA [cytosol] + 0.000223 5,6,7,8-Tetrahydrofolate [cytosol] + 0.000223 Thiamine diphosphate [cytosol] + 0.246506 L-Threonine [cytosol] + 0.055234 L-Tryptophan [cytosol] + 0.133993 L-Tyrosine [cytosol] + 5.5e-05 Undecaprenyl diphosphate [cytosol] + 0.140101 UTP [cytosol] + 0.411184 L-Valine [cytosol] + 0.003008 Zinc [cytosol] => 59.81 ADP [cytosol] + 59.81 H+ [cytosol] + 59.8062 Phosphate [cytosol] + 0.749831 Diphosphate [cytosol]